D2R04 (sirno/niche_expansion_data): Transport, Inner Membrane (part 2 of 2)
Organism: an organism or community that the file does not name
158 reactions and 144 genes.
The model file names no subsystems; reactions are grouped by the subsystem or pathway that their identifiers have in BiGG, VMH, KEGG or MetaCyc, so a group may be only a fragment of its pathway.

89. Phosphatidate transport via ABC system (n-C14:0, periplasm) (PA140abcpp)
   ATP [cytosol] + H2O [cytosol] + 1,2-ditetradecanoyl-sn-glycerol 3-phosphate [cytosol] -> ADP [cytosol] + H+ [cytosol] + Phosphate [cytosol] + 1,2-ditetradecanoyl-sn-glycerol 3-phosphate [periplasm]
   Genes: SEED_fig_6666666_289149_peg_1408 or SEED_fig_6666666_289149_peg_2332 or SEED_fig_6666666_289149_peg_3413

90. Phosphatidate transport via ABC system (n-C14:1, periplasm) (PA141abcpp)
   ATP [cytosol] + H2O [cytosol] + 1,2-ditetradec-7-enoyl-sn-glycerol 3-phosphate [cytosol] -> ADP [cytosol] + H+ [cytosol] + Phosphate [cytosol] + 1,2-ditetradec-7-enoyl-sn-glycerol 3-phosphate [periplasm]
   Genes: SEED_fig_6666666_289149_peg_1408 or SEED_fig_6666666_289149_peg_2332 or SEED_fig_6666666_289149_peg_3413

91. Phosphatidate transport via ABC system (n-C16:0, periplasm) (PA160abcpp)
   ATP [cytosol] + H2O [cytosol] + 1,2-dihexadecanoyl-sn-glycerol 3-phosphate [cytosol] -> ADP [cytosol] + H+ [cytosol] + Phosphate [cytosol] + 1,2-dihexadecanoyl-sn-glycerol 3-phosphate [periplasm]
   Genes: SEED_fig_6666666_289149_peg_1408 or SEED_fig_6666666_289149_peg_2332 or SEED_fig_6666666_289149_peg_3413

92. Phosphatidate transport via ABC system (n-C16:1, periplasm) (PA161abcpp)
   ATP [cytosol] + H2O [cytosol] + 1,2-dihexadec-9-enoyl-sn-glycerol 3-phosphate [cytosol] -> ADP [cytosol] + H+ [cytosol] + Phosphate [cytosol] + 1,2-dihexadec-9-enoyl-sn-glycerol 3-phosphate [periplasm]
   Genes: SEED_fig_6666666_289149_peg_1408 or SEED_fig_6666666_289149_peg_2332 or SEED_fig_6666666_289149_peg_3413

93. Phosphatidate transport via ABC system (n-C18:0, periplasm) (PA180abcpp)
   ATP [cytosol] + H2O [cytosol] + 1,2-dioctadecanoyl-sn-glycerol 3-phosphate [cytosol] -> ADP [cytosol] + H+ [cytosol] + Phosphate [cytosol] + 1,2-dioctadecanoyl-sn-glycerol 3-phosphate [periplasm]
   Genes: SEED_fig_6666666_289149_peg_1408 or SEED_fig_6666666_289149_peg_2332 or SEED_fig_6666666_289149_peg_3413

94. Phosphatidate transport via ABC system (n-C18:1, periplasm) (PA181abcpp)
   ATP [cytosol] + H2O [cytosol] + 1,2-dioctadec-11-enoyl-sn-glycerol 3-phosphate [cytosol] -> ADP [cytosol] + H+ [cytosol] + Phosphate [cytosol] + 1,2-dioctadec-11-enoyl-sn-glycerol 3-phosphate [periplasm]
   Genes: SEED_fig_6666666_289149_peg_1408 or SEED_fig_6666666_289149_peg_2332 or SEED_fig_6666666_289149_peg_3413

95. Phenylacetaldehyde reversible transport via proton symport (periplasm) (PACALDt2rpp)
   H+ [periplasm] + Phenylacetaldehyde [periplasm] <-> H+ [cytosol] + Phenylacetaldehyde [cytosol]

96. Phenylacetic acid transport via sodium symport MSF (PACt3)
   Sodium [periplasm] + Phenylacetic acid [periplasm] <-> Sodium [cytosol] + Phenylacetic acid [cytosol]

97. Phosphatidylethanolamine transport via ABC system (n-C12:0, periplasm) (PE120abcpp)
   ATP [cytosol] + H2O [cytosol] + Phosphatidylethanolamine (didodecanoyl, n-C12:0) [cytosol] -> ADP [cytosol] + H+ [cytosol] + Phosphate [cytosol] + Phosphatidylethanolamine (didodecanoyl, n-C12:0) [periplasm]
   Genes: SEED_fig_6666666_289149_peg_1408 or SEED_fig_6666666_289149_peg_2332 or SEED_fig_6666666_289149_peg_2644 or SEED_fig_6666666_289149_peg_3413

98. Phosphatidylethanolamine transport via ABC system (n-C14:0, periplasm) (PE140abcpp)
   ATP [cytosol] + H2O [cytosol] + Phosphatidylethanolamine (ditetradecanoyl, n-C14:0) [cytosol] -> ADP [cytosol] + H+ [cytosol] + Phosphate [cytosol] + Phosphatidylethanolamine (ditetradecanoyl, n-C14:0) [periplasm]
   Genes: SEED_fig_6666666_289149_peg_1408 or SEED_fig_6666666_289149_peg_2332 or SEED_fig_6666666_289149_peg_3413

99. Phosphatidylethanolamine transport via ABC system (n-C14:1, periplasm) (PE141abcpp)
   ATP [cytosol] + H2O [cytosol] + Phosphatidylethanolamine (ditetradec-7-enoyl, n-C14:1) [cytosol] -> ADP [cytosol] + H+ [cytosol] + Phosphate [cytosol] + Phosphatidylethanolamine (ditetradec-7-enoyl, n-C14:1) [periplasm]
   Genes: SEED_fig_6666666_289149_peg_1408 or SEED_fig_6666666_289149_peg_2332 or SEED_fig_6666666_289149_peg_3413

100. Phosphatidylethanolamine transport via ABC system (n-C16:0, periplasm) (PE160abcpp)
   ATP [cytosol] + H2O [cytosol] + Phosphatidylethanolamine (dihexadecanoyl, n-C16:0) [cytosol] -> ADP [cytosol] + H+ [cytosol] + Phosphate [cytosol] + Phosphatidylethanolamine (dihexadecanoyl, n-C16:0) [periplasm]
   Genes: SEED_fig_6666666_289149_peg_1408 or SEED_fig_6666666_289149_peg_2332 or SEED_fig_6666666_289149_peg_2644 or SEED_fig_6666666_289149_peg_3413

101. Phosphatidylethanolamine transport via ABC system (n-C16:1, periplasm) (PE161abcpp)
   ATP [cytosol] + H2O [cytosol] + Phosphatidylethanolamine (dihexadec-9enoyl, n-C16:1) [cytosol] -> ADP [cytosol] + H+ [cytosol] + Phosphate [cytosol] + Phosphatidylethanolamine (dihexadec-9enoyl, n-C16:1) [periplasm]
   Genes: SEED_fig_6666666_289149_peg_1408 or SEED_fig_6666666_289149_peg_2332 or SEED_fig_6666666_289149_peg_2644 or SEED_fig_6666666_289149_peg_3413

102. Phosphatidylethanolamine transport via ABC system (n-C18:0, periplasm) (PE180abcpp)
   ATP [cytosol] + H2O [cytosol] + Phosphatidylethanolamine (dioctadecanoyl, n-C18:0) [cytosol] -> ADP [cytosol] + H+ [cytosol] + Phosphate [cytosol] + Phosphatidylethanolamine (dioctadecanoyl, n-C18:0) [periplasm]
   Genes: SEED_fig_6666666_289149_peg_1408 or SEED_fig_6666666_289149_peg_2332 or SEED_fig_6666666_289149_peg_2644 or SEED_fig_6666666_289149_peg_3413

103. Phosphatidylethanolamine transport via ABC system (n-C18:1, periplasm) (PE181abcpp)
   ATP [cytosol] + H2O [cytosol] + Phosphatidylethanolamine (dioctadec-11-enoyl, n-C18:1) [cytosol] -> ADP [cytosol] + H+ [cytosol] + Phosphate [cytosol] + Phosphatidylethanolamine (dioctadec-11-enoyl, n-C18:1) [periplasm]
   Genes: SEED_fig_6666666_289149_peg_1408 or SEED_fig_6666666_289149_peg_2332 or SEED_fig_6666666_289149_peg_2644 or SEED_fig_6666666_289149_peg_3413

104. Phosphatidylglycerol transport via ABC system (n-C12:0, periplasm) (PG120abcpp)
   ATP [cytosol] + H2O [cytosol] + Phosphatidylglycerol (didodecanoyl, n-C12:0) [cytosol] -> ADP [cytosol] + H+ [cytosol] + Phosphate [cytosol] + Phosphatidylglycerol (didodecanoyl, n-C12:0) [periplasm]
   Genes: SEED_fig_6666666_289149_peg_1408 or SEED_fig_6666666_289149_peg_2332 or SEED_fig_6666666_289149_peg_3413

105. Phosphatidylglycerol transport via ABC system (n-C14:0, periplasm) (PG140abcpp)
   ATP [cytosol] + H2O [cytosol] + Phosphatidylglycerol (ditetradecanoyl, n-C14:0) [cytosol] -> ADP [cytosol] + H+ [cytosol] + Phosphate [cytosol] + Phosphatidylglycerol (ditetradecanoyl, n-C14:0) [periplasm]
   Genes: SEED_fig_6666666_289149_peg_1408 or SEED_fig_6666666_289149_peg_2332 or SEED_fig_6666666_289149_peg_3413

106. Phosphatidylglycerol transport via ABC system (n-C14:1, periplasm) (PG141abcpp)
   ATP [cytosol] + H2O [cytosol] + Phosphatidylglycerol (ditetradec-7-enoyl, n-C14:1) [cytosol] -> ADP [cytosol] + H+ [cytosol] + Phosphate [cytosol] + Phosphatidylglycerol (ditetradec-7-enoyl, n-C14:1) [periplasm]
   Genes: SEED_fig_6666666_289149_peg_1408 or SEED_fig_6666666_289149_peg_2332 or SEED_fig_6666666_289149_peg_3413

107. Phosphatidylglycerol transport via ABC system (n-C16:0, periplasm) (PG160abcpp)
   ATP [cytosol] + H2O [cytosol] + Phosphatidylglycerol (dihexadecanoyl, n-C16:0) [cytosol] -> ADP [cytosol] + H+ [cytosol] + Phosphate [cytosol] + Phosphatidylglycerol (dihexadecanoyl, n-C16:0) [periplasm]
   Genes: SEED_fig_6666666_289149_peg_1408 or SEED_fig_6666666_289149_peg_2332 or SEED_fig_6666666_289149_peg_3413

108. Phosphatidylglycerol transport via ABC system (n-C16:1, periplasm) (PG161abcpp)
   ATP [cytosol] + H2O [cytosol] + Phosphatidylglycerol (dihexadec-9-enoyl, n-C16:1) [cytosol] -> ADP [cytosol] + H+ [cytosol] + Phosphate [cytosol] + Phosphatidylglycerol (dihexadec-9-enoyl, n-C16:1) [periplasm]
   Genes: SEED_fig_6666666_289149_peg_1408 or SEED_fig_6666666_289149_peg_2332 or SEED_fig_6666666_289149_peg_3413

109. Phosphatidylglycerol transport via ABC system (n-C18:0, periplasm) (PG180abcpp)
   ATP [cytosol] + H2O [cytosol] + Phosphatidylglycerol (dioctadecanoyl, n-C18:0) [cytosol] -> ADP [cytosol] + H+ [cytosol] + Phosphate [cytosol] + Phosphatidylglycerol (dioctadecanoyl, n-C18:0) [periplasm]
   Genes: SEED_fig_6666666_289149_peg_1408 or SEED_fig_6666666_289149_peg_2332 or SEED_fig_6666666_289149_peg_3413

110. Phosphatidylglycerol transport via ABC system (n-C18:1, periplasm) (PG181abcpp)
   ATP [cytosol] + H2O [cytosol] + Phosphatidylglycerol (dioctadec-11-enoyl, n-C18:1) [cytosol] -> ADP [cytosol] + H+ [cytosol] + Phosphate [cytosol] + Phosphatidylglycerol (dioctadec-11-enoyl, n-C18:1) [periplasm]
   Genes: SEED_fig_6666666_289149_peg_1408 or SEED_fig_6666666_289149_peg_2332 or SEED_fig_6666666_289149_peg_3413

111. Phosphatidylglycerophosphate transport via ABC system (n-C12:0, periplasm) (PGP120abcpp)
   ATP [cytosol] + H2O [cytosol] + Phosphatidylglycerophosphate (didodecanoyl, n-C12:0) [cytosol] -> ADP [cytosol] + H+ [cytosol] + Phosphate [cytosol] + Phosphatidylglycerophosphate (didodecanoyl, n-C12:0) [periplasm]
   Genes: SEED_fig_6666666_289149_peg_1408 or SEED_fig_6666666_289149_peg_2332 or SEED_fig_6666666_289149_peg_2644 or SEED_fig_6666666_289149_peg_3413

112. Phosphatidylglycerophosphate transport via ABC system (n-C14:0, periplasm) (PGP140abcpp)
   ATP [cytosol] + H2O [cytosol] + Phosphatidylglycerophosphate (ditetradecanoyl, n-C14:0) [cytosol] -> ADP [cytosol] + H+ [cytosol] + Phosphate [cytosol] + Phosphatidylglycerophosphate (ditetradecanoyl, n-C14:0) [periplasm]
   Genes: SEED_fig_6666666_289149_peg_1408 or SEED_fig_6666666_289149_peg_2332 or SEED_fig_6666666_289149_peg_3413

113. Phosphatidylglycerophosphate transport via ABC system (n-C14:1, periplasm) (PGP141abcpp)
   ATP [cytosol] + H2O [cytosol] + Phosphatidylglycerophosphate (ditetradec-7-enoyl, n-C14:1) [cytosol] -> ADP [cytosol] + H+ [cytosol] + Phosphate [cytosol] + Phosphatidylglycerophosphate (ditetradec-7-enoyl, n-C14:1) [periplasm]
   Genes: SEED_fig_6666666_289149_peg_1408 or SEED_fig_6666666_289149_peg_2332 or SEED_fig_6666666_289149_peg_3413

114. Phosphatidylglycerophosphate transport via ABC system (n-C16:0, periplasm) (PGP160abcpp)
   ATP [cytosol] + H2O [cytosol] + Phosphatidylglycerophosphate (dihexadecanoyl, n-C16:0) [cytosol] -> ADP [cytosol] + H+ [cytosol] + Phosphate [cytosol] + Phosphatidylglycerophosphate (dihexadecanoyl, n-C16:0) [periplasm]
   Genes: SEED_fig_6666666_289149_peg_1408 or SEED_fig_6666666_289149_peg_2332 or SEED_fig_6666666_289149_peg_2644 or SEED_fig_6666666_289149_peg_3413

115. Phosphatidylglycerophosphate transport via ABC system (n-C16:1, periplasm) (PGP161abcpp)
   ATP [cytosol] + H2O [cytosol] + Phosphatidylglycerophosphate (dihexadec-9-enoyl, n-C16:1) [cytosol] -> ADP [cytosol] + H+ [cytosol] + Phosphate [cytosol] + Phosphatidylglycerophosphate (dihexadec-9-enoyl, n-C16:1) [periplasm]
   Genes: SEED_fig_6666666_289149_peg_1408 or SEED_fig_6666666_289149_peg_2332 or SEED_fig_6666666_289149_peg_2644 or SEED_fig_6666666_289149_peg_3413

116. Phosphatidylglycerophosphate transport via ABC system (n-C18:0, periplasm) (PGP180abcpp)
   ATP [cytosol] + H2O [cytosol] + Phosphatidylglycerophosphate (dioctadecanoyl, n-C18:0) [cytosol] -> ADP [cytosol] + H+ [cytosol] + Phosphate [cytosol] + Phosphatidylglycerophosphate (dioctadecanoyl, n-C18:0) [periplasm]
   Genes: SEED_fig_6666666_289149_peg_1408 or SEED_fig_6666666_289149_peg_2332 or SEED_fig_6666666_289149_peg_2644 or SEED_fig_6666666_289149_peg_3413

117. Phosphatidylglycerophosphate transport via ABC system (n-C18:1, periplasm) (PGP181abcpp)
   ATP [cytosol] + H2O [cytosol] + Phosphatidylglycerophosphate (dioctadec-11-enoyl, n-C18:1) [cytosol] -> ADP [cytosol] + H+ [cytosol] + Phosphate [cytosol] + Phosphatidylglycerophosphate (dioctadec-11-enoyl, n-C18:1) [periplasm]
   Genes: SEED_fig_6666666_289149_peg_1408 or SEED_fig_6666666_289149_peg_2332 or SEED_fig_6666666_289149_peg_2644 or SEED_fig_6666666_289149_peg_3413

118. Protoheme transport via ABC system (periplasm) (PHEMEabcpp), EC 3.6.3.41
   ATP [cytosol] + H2O [cytosol] + Protoheme [cytosol] -> ADP [cytosol] + H+ [cytosol] + Phosphate [cytosol] + Protoheme [periplasm]
   Genes: SEED_fig_6666666_289149_peg_3495 or (SEED_fig_6666666_289149_peg_3442 and SEED_fig_6666666_289149_peg_3443) or (SEED_fig_6666666_289149_peg_3442 and SEED_fig_6666666_289149_peg_3444) or (SEED_fig_6666666_289149_peg_3442 and SEED_fig_6666666_289149_peg_3495) or (SEED_fig_6666666_289149_peg_1786 and SEED_fig_6666666_289149_peg_3446 and SEED_fig_6666666_289149_peg_3447) or (SEED_fig_6666666_289149_peg_3442 and SEED_fig_6666666_289149_peg_3443 and SEED_fig_6666666_289149_peg_3444) or (SEED_fig_6666666_289149_peg_3442 and SEED_fig_6666666_289149_peg_3444 and SEED_fig_6666666_289149_peg_3495)

119. H+/Propionate symporter (periplasm) (PPAt2pp)
   H+ [periplasm] + Propionate (n-C3:0) [periplasm] -> H+ [cytosol] + Propionate (n-C3:0) [cytosol]
   Genes: SEED_fig_6666666_289149_peg_1415

120. Na+/Propionate symporter (periplasm) (PPAt4pp)
   Sodium [periplasm] + Propionate (n-C3:0) [periplasm] -> Sodium [cytosol] + Propionate (n-C3:0) [cytosol]
   Genes: SEED_fig_6666666_289149_peg_1415

121. L-proline transport via ABC system (periplasm) (PROabcpp)
   ATP [cytosol] + H2O [cytosol] + L-Proline [periplasm] -> ADP [cytosol] + H+ [cytosol] + Phosphate [cytosol] + L-Proline [cytosol]
   Genes: SEED_fig_6666666_289149_peg_3415 or (SEED_fig_6666666_289149_peg_1514 and SEED_fig_6666666_289149_peg_2964) or (SEED_fig_6666666_289149_peg_3415 and SEED_fig_6666666_289149_peg_3416) or (SEED_fig_6666666_289149_peg_2520 and SEED_fig_6666666_289149_peg_2521 and SEED_fig_6666666_289149_peg_2522) or (SEED_fig_6666666_289149_peg_2520 and SEED_fig_6666666_289149_peg_2522 and SEED_fig_6666666_289149_peg_2523) or (SEED_fig_6666666_289149_peg_1334 and SEED_fig_6666666_289149_peg_334 and SEED_fig_6666666_289149_peg_336 and SEED_fig_6666666_289149_peg_337) or (SEED_fig_6666666_289149_peg_86 and SEED_fig_6666666_289149_peg_87 and SEED_fig_6666666_289149_peg_88 and SEED_fig_6666666_289149_peg_90 and SEED_fig_6666666_289149_peg_91)

122. L-Prolinylglycine (Pro-Gly) transport via ABC system (periplasm) (PROGLYabcpp)
   ATP [cytosol] + H2O [cytosol] + L-Prolinylglycine [periplasm] -> ADP [cytosol] + H+ [cytosol] + Phosphate [cytosol] + L-Prolinylglycine [cytosol]
   Genes: (SEED_fig_6666666_289149_peg_2252 and SEED_fig_6666666_289149_peg_474 and SEED_fig_6666666_289149_peg_475) or (SEED_fig_6666666_289149_peg_471 and SEED_fig_6666666_289149_peg_472 and SEED_fig_6666666_289149_peg_474 and SEED_fig_6666666_289149_peg_475) or (SEED_fig_6666666_289149_peg_2250 and SEED_fig_6666666_289149_peg_471 and SEED_fig_6666666_289149_peg_472 and SEED_fig_6666666_289149_peg_474 and SEED_fig_6666666_289149_peg_475)

123. Putrescine transport via ABC system (periplasm) (PTRCabcpp), EC 3.6.3.31
   ATP [cytosol] + H2O [cytosol] + Putrescine [periplasm] -> ADP [cytosol] + H+ [cytosol] + Phosphate [cytosol] + Putrescine [cytosol]
   Genes: SEED_fig_6666666_289149_peg_3303 or SEED_fig_6666666_289149_peg_451 or (SEED_fig_6666666_289149_peg_2096 and SEED_fig_6666666_289149_peg_452) or (SEED_fig_6666666_289149_peg_2096 and SEED_fig_6666666_289149_peg_453) or (SEED_fig_6666666_289149_peg_453 and SEED_fig_6666666_289149_peg_862) or (SEED_fig_6666666_289149_peg_2096 and SEED_fig_6666666_289149_peg_2099 and SEED_fig_6666666_289149_peg_453) or (SEED_fig_6666666_289149_peg_2096 and SEED_fig_6666666_289149_peg_453 and SEED_fig_6666666_289149_peg_454) or (SEED_fig_6666666_289149_peg_2096 and SEED_fig_6666666_289149_peg_453 and SEED_fig_6666666_289149_peg_767) or (SEED_fig_6666666_289149_peg_2096 and SEED_fig_6666666_289149_peg_453 and SEED_fig_6666666_289149_peg_842)

124. Pyruvate transport via sodium symport (PYRt4pp)
   Sodium [periplasm] + Pyruvate [periplasm] -> Sodium [cytosol] + Pyruvate [cytosol]
   Genes: SEED_fig_6666666_289149_peg_1415

125. D-ribose transport via ABC system (periplasm) (RIBabcpp), EC 3.6.3.17
   ATP [cytosol] + H2O [cytosol] + D-Ribose [periplasm] -> ADP [cytosol] + H+ [cytosol] + Phosphate [cytosol] + D-Ribose [cytosol]
   Genes: SEED_fig_6666666_289149_peg_2008 or SEED_fig_6666666_289149_peg_2478 or SEED_fig_6666666_289149_peg_2501 or SEED_fig_6666666_289149_peg_3225 or (SEED_fig_6666666_289149_peg_1465 and SEED_fig_6666666_289149_peg_3223) or (SEED_fig_6666666_289149_peg_2008 and SEED_fig_6666666_289149_peg_2501) or (SEED_fig_6666666_289149_peg_2008 and SEED_fig_6666666_289149_peg_831) or (SEED_fig_6666666_289149_peg_2008 and SEED_fig_6666666_289149_peg_832) or (SEED_fig_6666666_289149_peg_2500 and SEED_fig_6666666_289149_peg_3223) or (SEED_fig_6666666_289149_peg_2503 and SEED_fig_6666666_289149_peg_3225) or (SEED_fig_6666666_289149_peg_3224 and SEED_fig_6666666_289149_peg_67) or (SEED_fig_6666666_289149_peg_3387 and SEED_fig_6666666_289149_peg_830) or (SEED_fig_6666666_289149_peg_1431 and SEED_fig_6666666_289149_peg_2008 and SEED_fig_6666666_289149_peg_2501) or (SEED_fig_6666666_289149_peg_1465 and SEED_fig_6666666_289149_peg_2500 and SEED_fig_6666666_289149_peg_3223) or (SEED_fig_6666666_289149_peg_2500 and SEED_fig_6666666_289149_peg_3223 and SEED_fig_6666666_289149_peg_832)

126. Salmochelin S4 transport via ABC system periplasm (SALCHS4abcpp)
   ATP [cytosol] + H2O [cytosol] + Salmochelin-S4 [cytosol] -> ADP [cytosol] + H+ [cytosol] + Phosphate [cytosol] + Salmochelin-S4 [periplasm]
   Genes: SEED_fig_6666666_289149_peg_1408

127. Sulfite transport via ABC system (periplasm) (SO3abcpp)
   ATP [cytosol] + H2O [cytosol] + Sulfite [periplasm] -> ADP [cytosol] + H+ [cytosol] + Phosphate [cytosol] + Sulfite [cytosol]
   Genes: SEED_fig_6666666_289149_peg_451

128. Spermidine transport via ABC system (periplasm) (SPMDabcpp), EC 3.6.3.31
   ATP [cytosol] + H2O [cytosol] + Spermidine [periplasm] -> ADP [cytosol] + H+ [cytosol] + Phosphate [cytosol] + Spermidine [cytosol]
   Genes: SEED_fig_6666666_289149_peg_451 or (SEED_fig_6666666_289149_peg_2096 and SEED_fig_6666666_289149_peg_452) or (SEED_fig_6666666_289149_peg_2096 and SEED_fig_6666666_289149_peg_453 and SEED_fig_6666666_289149_peg_454) or (SEED_fig_6666666_289149_peg_2096 and SEED_fig_6666666_289149_peg_453 and SEED_fig_6666666_289149_peg_842)

129. Sulfoacetate transport via ABC system (periplasm) (SULFACabcpp)
   ATP [cytosol] + H2O [cytosol] + Sulfoacetate [periplasm] -> ADP [cytosol] + H+ [cytosol] + Phosphate [cytosol] + Sulfoacetate [cytosol]
   Genes: SEED_fig_6666666_289149_peg_1695 or SEED_fig_6666666_289149_peg_613 or SEED_fig_6666666_289149_peg_763 or (SEED_fig_6666666_289149_peg_1694 and SEED_fig_6666666_289149_peg_1695) or (SEED_fig_6666666_289149_peg_1527 and SEED_fig_6666666_289149_peg_1695 and SEED_fig_6666666_289149_peg_2154)

130. Taurine transport via ABC system (periplasm) (TAURabcpp), EC 3.6.3.36
   ATP [cytosol] + H2O [cytosol] + Taurine [periplasm] -> ADP [cytosol] + H+ [cytosol] + Phosphate [cytosol] + Taurine [cytosol]
   Genes: SEED_fig_6666666_289149_peg_24 or SEED_fig_6666666_289149_peg_613 or SEED_fig_6666666_289149_peg_763 or (SEED_fig_6666666_289149_peg_24 and SEED_fig_6666666_289149_peg_25) or (SEED_fig_6666666_289149_peg_1527 and SEED_fig_6666666_289149_peg_1694 and SEED_fig_6666666_289149_peg_1695) or (SEED_fig_6666666_289149_peg_2154 and SEED_fig_6666666_289149_peg_24 and SEED_fig_6666666_289149_peg_25) or (SEED_fig_6666666_289149_peg_23 and SEED_fig_6666666_289149_peg_24 and SEED_fig_6666666_289149_peg_25)

131. Thiamine transport via ABC system (periplasm) (THMabcpp)
   ATP [cytosol] + H2O [cytosol] + Thiamin [periplasm] -> ADP [cytosol] + H+ [cytosol] + Phosphate [cytosol] + Thiamin [cytosol]
   Genes: SEED_fig_6666666_289149_peg_628 and SEED_fig_6666666_289149_peg_629 and SEED_fig_6666666_289149_peg_630

132. Toluene transport via diffusion (TOLtpp)
   Toluene [periplasm] <-> Toluene [cytosol]

133. L-tyrosine reversible transport via proton symport (periplasm) (TYRt2rpp)
   H+ [periplasm] + L-Tyrosine [periplasm] <-> H+ [cytosol] + L-Tyrosine [cytosol]
   Genes: SEED_fig_6666666_289149_peg_1857

134. UHBZ1t LPAREN pp RPAREN (UHBZ1t_pp)
   H+ [periplasm] + 4-Hydroxybenzoate [periplasm] <-> 4-Hydroxybenzoate [cytosol] + H+ [cytosol]

135. Uridine transport in via proton symport (periplasm) (URIt2pp)
   H+ [periplasm] + Uridine [periplasm] <-> H+ [cytosol] + Uridine [cytosol]

136. L-valine transport via ABC system (periplasm) (VALabcpp)
   ATP [cytosol] + H2O [cytosol] + L-Valine [periplasm] -> ADP [cytosol] + H+ [cytosol] + Phosphate [cytosol] + L-Valine [cytosol]
   Genes: (SEED_fig_6666666_289149_peg_3325 and SEED_fig_6666666_289149_peg_88) or (SEED_fig_6666666_289149_peg_1969 and SEED_fig_6666666_289149_peg_1971 and SEED_fig_6666666_289149_peg_88) or (SEED_fig_6666666_289149_peg_1971 and SEED_fig_6666666_289149_peg_3327 and SEED_fig_6666666_289149_peg_88) or (SEED_fig_6666666_289149_peg_1972 and SEED_fig_6666666_289149_peg_3325 and SEED_fig_6666666_289149_peg_3327) or (SEED_fig_6666666_289149_peg_1334 and SEED_fig_6666666_289149_peg_334 and SEED_fig_6666666_289149_peg_336 and SEED_fig_6666666_289149_peg_337) or (SEED_fig_6666666_289149_peg_1390 and SEED_fig_6666666_289149_peg_1971 and SEED_fig_6666666_289149_peg_3327 and SEED_fig_6666666_289149_peg_88) or (SEED_fig_6666666_289149_peg_1969 and SEED_fig_6666666_289149_peg_1971 and SEED_fig_6666666_289149_peg_3327 and SEED_fig_6666666_289149_peg_88) or (SEED_fig_6666666_289149_peg_1969 and SEED_fig_6666666_289149_peg_3325 and SEED_fig_6666666_289149_peg_3327 and SEED_fig_6666666_289149_peg_88) or (SEED_fig_6666666_289149_peg_1971 and SEED_fig_6666666_289149_peg_3327 and SEED_fig_6666666_289149_peg_3328 and SEED_fig_6666666_289149_peg_88)

137. L-valine reversible transport via proton symport (periplasm) (VALt2rpp)
   H+ [periplasm] + L-Valine [periplasm] <-> H+ [cytosol] + L-Valine [cytosol]
   Genes: SEED_fig_6666666_289149_peg_1869

138. Vanillinproton symport transport (VNLNpp)
   H+ [periplasm] + Vanillin [periplasm] <-> H+ [cytosol] + Vanillin [cytosol]
   Genes: SEED_fig_6666666_289149_peg_735

139. Xanthine transport in via proton symport (periplasm) (XANt2pp)
   H+ [periplasm] + Xanthine [periplasm] -> H+ [cytosol] + Xanthine [cytosol]
   Genes: SEED_fig_6666666_289149_peg_1785

140. D-xylose transport via ABC system (periplasm) (XYLabcpp)
   ATP [cytosol] + H2O [cytosol] + D-Xylose [periplasm] -> ADP [cytosol] + H+ [cytosol] + Phosphate [cytosol] + D-Xylose [cytosol]
   Genes: SEED_fig_6666666_289149_peg_2257 or SEED_fig_6666666_289149_peg_67 or (SEED_fig_6666666_289149_peg_2257 and SEED_fig_6666666_289149_peg_67) or (SEED_fig_6666666_289149_peg_2257 and SEED_fig_6666666_289149_peg_2258 and SEED_fig_6666666_289149_peg_67) or (SEED_fig_6666666_289149_peg_2257 and SEED_fig_6666666_289149_peg_3191 and SEED_fig_6666666_289149_peg_67)

141. Zinc transport out via antiport (periplasm) (ZN2t4pp)
   Zinc [cytosol] + H+ [periplasm] + Potassium [periplasm] -> H+ [cytosol] + Potassium [cytosol] + Zinc [periplasm]
   Genes: SEED_fig_6666666_289149_peg_1289

142. L-arginine transport via ABC system (periplasm) (ARGabcpp), EC 3.6.3.21
   ATP [cytosol] + H2O [cytosol] + L-Arginine [periplasm] -> ADP [cytosol] + L-Arginine [cytosol] + H+ [cytosol] + Phosphate [cytosol]
   Genes: (SEED_fig_6666666_289149_peg_1156 and SEED_fig_6666666_289149_peg_1158) or (SEED_fig_6666666_289149_peg_1156 and SEED_fig_6666666_289149_peg_1159) or (SEED_fig_6666666_289149_peg_1158 and SEED_fig_6666666_289149_peg_867) or (SEED_fig_6666666_289149_peg_1547 and SEED_fig_6666666_289149_peg_3350) or (SEED_fig_6666666_289149_peg_1157 and SEED_fig_6666666_289149_peg_1158 and SEED_fig_6666666_289149_peg_867) or (SEED_fig_6666666_289149_peg_1158 and SEED_fig_6666666_289149_peg_2224 and SEED_fig_6666666_289149_peg_867) or (SEED_fig_6666666_289149_peg_1334 and SEED_fig_6666666_289149_peg_334 and SEED_fig_6666666_289149_peg_336 and SEED_fig_6666666_289149_peg_337)

143. L-arginine transport out via proton antiport (cytoplasm to periplasm) (ARGt3pp)
   L-Arginine [cytosol] + H+ [periplasm] -> H+ [cytosol] + L-Arginine [periplasm]
   Genes: SEED_fig_6666666_289149_peg_2808

144. Arsenate reversible transport via symport (periplasm) (ASO4rt2rpp)
   H+ [periplasm] + Arsenate [periplasm] <-> Arsenate [cytosol] + H+ [cytosol]

145. Arsenate transporter via sodium antiport (periplasm) (ASO4t4pp)
   Arsenate [cytosol] + Sodium [periplasm] -> Sodium [cytosol] + Arsenate [periplasm]
   Genes: SEED_fig_6666666_289149_peg_1750

146. L-cysteine export via ABC system (cytoplasm to periplasm) (CYSabc2pp), EC 3.6.3.21
   ATP [cytosol] + L-Cysteine [cytosol] + H2O [cytosol] -> ADP [cytosol] + H+ [cytosol] + Phosphate [cytosol] + L-Cysteine [periplasm]
   Genes: SEED_fig_6666666_289149_peg_1408

147. L-cysteine uptake via ABC system (periplasm) (CYSabcpp), EC 3.6.3.21
   ATP [cytosol] + H2O [cytosol] + L-Cysteine [periplasm] -> ADP [cytosol] + L-Cysteine [cytosol] + H+ [cytosol] + Phosphate [cytosol]
   Genes: SEED_fig_6666666_289149_peg_1548 and SEED_fig_6666666_289149_peg_2224 and SEED_fig_6666666_289149_peg_3350

148. L-cysteine export via facilitated transport (CYStpp)
   L-Cysteine [cytosol] -> L-Cysteine [periplasm]
   Genes: SEED_fig_6666666_289149_peg_1153

149. D-arabinose transport via ABC system (periplasm) (DARBabcpp)
   ATP [cytosol] + H2O [cytosol] + D Arabinose [periplasm] -> ADP [cytosol] + H+ [cytosol] + Phosphate [cytosol] + D Arabinose [cytosol]
   Genes: SEED_fig_6666666_289149_peg_2192 or SEED_fig_6666666_289149_peg_67

150. D-arabinose transport via proton antiport (periplasm) (DARBt3ipp)
   H+ [periplasm] + D Arabinose [cytosol] -> H+ [cytosol] + D Arabinose [periplasm]
   Genes: SEED_fig_6666666_289149_peg_3394

151. Glutathione export via ABC system (cytoplasm to periplasm) (GTHRDabc2pp)
   ATP [cytosol] + Reduced glutathione [cytosol] + H2O [cytosol] -> ADP [cytosol] + H+ [cytosol] + Phosphate [cytosol] + Reduced glutathione [periplasm]
   Genes: SEED_fig_6666666_289149_peg_1408

152. Reduced glutathione via ABC system (periplasm) (GTHRDabcpp)
   ATP [cytosol] + H2O [cytosol] + Reduced glutathione [periplasm] -> ADP [cytosol] + Reduced glutathione [cytosol] + H+ [cytosol] + Phosphate [cytosol]
   Genes: (SEED_fig_6666666_289149_peg_2249 and SEED_fig_6666666_289149_peg_2251 and SEED_fig_6666666_289149_peg_473) or (SEED_fig_6666666_289149_peg_2249 and SEED_fig_6666666_289149_peg_2251 and SEED_fig_6666666_289149_peg_54) or (SEED_fig_6666666_289149_peg_1359 and SEED_fig_6666666_289149_peg_2251 and SEED_fig_6666666_289149_peg_2252 and SEED_fig_6666666_289149_peg_473) or (SEED_fig_6666666_289149_peg_2249 and SEED_fig_6666666_289149_peg_2251 and SEED_fig_6666666_289149_peg_473 and SEED_fig_6666666_289149_peg_54)

153. Indole transport via proton symport, irreversible (periplasm) (INDOLEt2pp)
   H+ [cytosol] + Indole [cytosol] -> H+ [periplasm] + Indole [periplasm]
   Genes: SEED_fig_6666666_289149_peg_2113 or (SEED_fig_6666666_289149_peg_2113 and SEED_fig_6666666_289149_peg_2114)

154. Indole transport via proton symport, reversible (periplasm) (INDOLEt2rpp)
   H+ [periplasm] + Indole [periplasm] <-> H+ [cytosol] + Indole [cytosol]

155. L-lysine transport via ABC system (periplasm) (LYSabcpp), EC 3.6.3.21
   ATP [cytosol] + H2O [cytosol] + L-Lysine [periplasm] -> ADP [cytosol] + H+ [cytosol] + L-Lysine [cytosol] + Phosphate [cytosol]
   Genes: (SEED_fig_6666666_289149_peg_1156 and SEED_fig_6666666_289149_peg_1157) or (SEED_fig_6666666_289149_peg_1156 and SEED_fig_6666666_289149_peg_1158) or (SEED_fig_6666666_289149_peg_1156 and SEED_fig_6666666_289149_peg_1159) or (SEED_fig_6666666_289149_peg_1546 and SEED_fig_6666666_289149_peg_1549) or (SEED_fig_6666666_289149_peg_1547 and SEED_fig_6666666_289149_peg_3350)

156. L-lysine transport out via proton antiport (cytoplasm to periplasm) (LYSt3pp)
   L-Lysine [cytosol] + H+ [periplasm] -> H+ [cytosol] + L-Lysine [periplasm]
   Genes: SEED_fig_6666666_289149_peg_2694 or SEED_fig_6666666_289149_peg_2808

157. L-threonine transport via ABC system (periplasm) (THRabcpp)
   ATP [cytosol] + H2O [cytosol] + L-Threonine [periplasm] -> ADP [cytosol] + H+ [cytosol] + Phosphate [cytosol] + L-Threonine [cytosol]
   Genes: (SEED_fig_6666666_289149_peg_3325 and SEED_fig_6666666_289149_peg_88) or (SEED_fig_6666666_289149_peg_1969 and SEED_fig_6666666_289149_peg_1971 and SEED_fig_6666666_289149_peg_88) or (SEED_fig_6666666_289149_peg_1971 and SEED_fig_6666666_289149_peg_3327 and SEED_fig_6666666_289149_peg_88) or (SEED_fig_6666666_289149_peg_1390 and SEED_fig_6666666_289149_peg_1971 and SEED_fig_6666666_289149_peg_3327 and SEED_fig_6666666_289149_peg_88) or (SEED_fig_6666666_289149_peg_1969 and SEED_fig_6666666_289149_peg_1971 and SEED_fig_6666666_289149_peg_3327 and SEED_fig_6666666_289149_peg_88) or (SEED_fig_6666666_289149_peg_1969 and SEED_fig_6666666_289149_peg_3325 and SEED_fig_6666666_289149_peg_3327 and SEED_fig_6666666_289149_peg_88) or (SEED_fig_6666666_289149_peg_1971 and SEED_fig_6666666_289149_peg_3327 and SEED_fig_6666666_289149_peg_3328 and SEED_fig_6666666_289149_peg_88)

158. L-threonine efflux transport via proton antiport (periplasm) (THRt2pp)
   L-Threonine [cytosol] + H+ [periplasm] -> H+ [cytosol] + L-Threonine [periplasm]
   Genes: SEED_fig_6666666_289149_peg_1686 or SEED_fig_6666666_289149_peg_1943